# Cardiolipin Biosynthesis CL(18:0/18:2(9Z,12Z)/22:6(4Z,7Z,10Z,13Z,16Z,19Z)/22:6(4Z,7Z,10Z,13Z,16Z,19Z)) (SMP0069699, PW070713)

Organism: Mus musculus
Category: Metabolic

## Description
Cardiolipin (CL) is an important component of the inner mitochondrial membrane where it constitutes about 20% of the total lipid composition. It is essential for the optimal function of numerous enzymes that are involved in mitochondrial energy metabolism (Wikipedia). Cardiolipin biosynthesis occurs mainly in the mitochondria, but there also exists an alternative synthesis route for CDP-diacylglycerol that takes place in the endoplasmic reticulum. This second route may supplement this pathway. All membrane-localized enzymes are coloured dark green in the image. First, dihydroxyacetone phosphate (or glycerone phosphate) from glycolysis is used by the cytosolic enzyme glycerol-3-phosphate dehydrogenase [NAD(+)] to synthesize sn-glycerol 3-phosphate. Second, the mitochondrial outer membrane enzyme glycerol-3-phosphate acyltransferase esterifies an acyl-group to the sn-1 position of sn-glycerol 3-phosphate to form 1-acyl-sn-glycerol 3-phosphate (lysophosphatidic acid or LPA). Third, the enzyme 1-acyl-sn-glycerol-3-phosphate acyltransferase converts LPA into phosphatidic acid (PA or 1,2-diacyl-sn-glycerol 3-phosphate) by esterifying an acyl-group to the sn-2 position of the glycerol backbone. PA is then transferred to the inner mitochondrial membrane to continue cardiolipin synthesis. Fourth, magnesium-dependent phosphatidate cytidylyltransferase catalyzes the conversion of PA into CDP-diacylglycerol. Fifth, CDP-diacylglycerol--glycerol-3-phosphate 3-phosphatidyltransferase synthesizes phosphatidylglycerophosphate (PGP). Sixth, phosphatidylglycerophosphatase and protein-tyrosine phosphatase dephosphorylates PGP to form phosphatidylglycerol (PG). Last, cardiolipin synthase catalyzes the synthesis of cardiolipin by transferring a phosphatidyl group from a second CDP-diacylglycerol to PG. It requires a divalent metal cation cofactor.

## Steps
1. NADH + Dihydroxyacetone phosphate + Hydrogen Ion => NAD + Glycerol 3-phosphate; catalysed by Glycerol-3-phosphate dehydrogenase [NAD(+)], cytoplasmic (Gpd1)
2. Stearoyl-CoA + Glycerol 3-phosphate => Coenzyme A + LPA(18:0/0:0); catalysed by Glycerol-3-phosphate acyltransferase 1, mitochondrial (Gpam)
3. Linoleoyl-CoA + LPA(18:0/0:0) => Coenzyme A + PA(18:0/18:2(9Z,12Z)); catalysed by 1-acyl-sn-glycerol-3-phosphate acyltransferase epsilon (Agpat5)
4. Transport: PA(18:0/18:2(9Z,12Z)) [Mitochondrial Outer Membrane] => PA(18:0/18:2(9Z,12Z)) [Mitochondrial Inner Membrane]
5. Cytidine triphosphate + PA(18:0/18:2(9Z,12Z)) => CDP-DG(18:0/18:2(9Z,12Z)) + Pyrophosphate; catalysed by Phosphatidate cytidylyltransferase 2 (Cds2); EC 2.7.7.41
6. CDP-DG(18:0/18:2(9Z,12Z)) + Glycerol 3-phosphate => Cytidine monophosphate + PGP(18:0/18:2(9Z,12Z)); catalysed by CDP-diacylglycerol--glycerol-3-phosphate 3-phosphatidyltransferase, mitochondrial (Pgs1); EC 2.7.8.5
7. Water + PGP(18:0/18:2(9Z,12Z)) => PG(18:0/18:2(9Z,12Z)) + Phosphate; catalysed by Phosphatidylglycerophosphatase and protein-tyrosine phosphatase 1 (Ptpmt1)
8. PG(18:0/18:2(9Z,12Z)) + CDP-DG(22:6(4Z,7Z,10Z,13Z,16Z,19Z)/22:6(4Z,7Z,10Z,13Z,16Z,19Z)) => Cytidine monophosphate + CL(18:0/18:2(9Z,12Z)/22:6(4Z,7Z,10Z,13Z,16Z,19Z)/22:6(4Z,7Z,10Z,13Z,16Z,19Z)); catalysed by Cardiolipin synthase (CMP-forming) (Crls1)

## Linked pathways
Glycolysis via Dihydroxyacetone phosphate

## Proteins
Glycerol-3-phosphate acyltransferase 1, mitochondrial (Gpam, Q61586); Phosphatidylglycerophosphatase and protein-tyrosine phosphatase 1 (Ptpmt1, Q66GT5); CDP-diacylglycerol--glycerol-3-phosphate 3-phosphatidyltransferase, mitochondrial (Pgs1, Q8BHF7); Phosphatidate cytidylyltransferase 2 (Cds2, Q99L43); 1-acyl-sn-glycerol-3-phosphate acyltransferase epsilon (Agpat5, Q9D1E8); Cardiolipin synthase (CMP-forming) (Crls1, Q80ZM8); Glycerol-3-phosphate dehydrogenase [NAD(+)], cytoplasmic (Gpd1, P13707)

## Metabolites
CDP-DG(18:0/18:2(9Z,12Z)); CDP-DG(22:6(4Z,7Z,10Z,13Z,16Z,19Z)/22:6(4Z,7Z,10Z,13Z,16Z,19Z)); CL(18:0/18:2(9Z,12Z)/22:6(4Z,7Z,10Z,13Z,16Z,19Z)/22:6(4Z,7Z,10Z,13Z,16Z,19Z)); Coenzyme A; Cytidine monophosphate; Cytidine triphosphate; Dihydroxyacetone phosphate; Glycerol 3-phosphate; Hydrogen Ion; LPA(18:0/0:0); Linoleoyl-CoA; NAD; NADH; PA(18:0/18:2(9Z,12Z)); PG(18:0/18:2(9Z,12Z)); PGP(18:0/18:2(9Z,12Z)); Phosphate; Pyrophosphate; Stearoyl-CoA; Water